Phenylethylamine Metabolism (SMP0471536)

Organism: Campylobacter showae CSUNSWCD
Category: Metabolite Pathway / Metabolic
Propagated by homology from SMP0002041

Summary:
The process of phenylethylamine metabolism starts with 2-phenylethylamine interacting with an oxygen molecule and a water molecule in the periplasmic space through a phenylethylamine oxidase. This reaction results in the release of a hydrogen peroxide, ammonium and phenylacetaldehyde. Phenylacetaldehyde is introduced into the cytosol and degraded into phenylacetate by reaction with a phenylacetaldehyde dehydrogenase. This reaction involves phenylacetaldehyde interacting with NAD, and a water molecule and then resulting in the release of NADH, and 2 hydrogen ion. Phenylacetate is then degraded. The first step involves phenylacetate interacting with an coenzyme A and an ATP driven phenylacetate-CoA ligase resulting in the release of a AMP, a diphosphate and a phenylacetyl-CoA. This resulting compound the interacts with a hydrogen ion, NADPH, and oxygen molecule through a ring 1,2-phenylacetyl-CoA epoxidase protein complex resulting in the release of a water molecule, an NADP and a 2-(1,2-epoxy-1,2-dihydrophenyl)acetyl-CoA. This compound is then metabolized by a ring 1,2 epoxyphenylacetyl-CoA isomerase resulting in a 2-oxepin-2(3H)-ylideneacetyl-CoA. This compound is then hydrolated through a oxepin-CoA hydrolase resulting in a 3-oxo-5,6-didehydrosuberyl-CoA semialdehyde. This commpound then interacts with a water molecule and NADP driven 3-oxo-5,6-dehydrosuberyl-CoA semialadehyde dehydrogenase resulting in 2 hydrogen ions, a NADPH and a 3-oxo-5,6-didehydrosuberyl-CoA. The resulting compound interacts with a coenzyme A and a 3-oxo-5,6 dehydrosuberyl-CoA thiolase resulting in an acetyl-CoA and a 2,3-didehydroadipyl-CoA. This resulting compound is the hydrated by a 2,3-dehydroadipyl-CoA hydratas resulting in a 3-hydroxyadipyl-CoA whuch is dehydrogenated through an NAD driven 3-hydroxyadipyl-CoA dehydrogenase resulting in a NADH, a hydrogen ion and a 3-oxoadipyl-CoA. The latter compound then interacts with conezyme A through a beta-ketoadipyl-CoA thiolase resulting in an acetyl-CoA and a succinyl-CoA. The succinyl-CoA is then integrated into the TCA cycle.